Citric Acid Cycle in Klebsiella pneumoniae strain KP9722
Subsystem of iYL1228 strain model KP9722, a genome-scale metabolic model of Klebsiella pneumoniae strain KP9722. It holds 11 reactions and 14 genes.

1. Fumarate reductase, EC 1.3.99.1
   2-Demethylmenaquinol 8 + Fumarate -> 2-Demethylmenaquinone 8 + Succinate  (cytosol)
   Genes: frdB and frdD and frdC and frdA

2. Succinyl-CoA synthetase (ADP-forming), EC 6.2.1.5
   ATP C10H12N5O13P3 + Coenzyme A + Succinate <-> ADP C10H12N5O10P2 + Phosphate + Succinyl-CoA  (cytosol)
   Genes: sucC and sucD

3. Fumarase, EC 4.2.1.2
   Fumarate + H2O <-> L-Malate  (cytosol)
   Genes: fumA or fumC

4. Malate dehydrogenase, EC 1.1.1.299, 1.1.1.37
   L-Malate + Nicotinamide adenine dinucleotide <-> H+ + Nicotinamide adenine dinucleotide - reduced + Oxaloacetate  (cytosol)
   Genes: mdh

5. Citrate synthase, EC 2.3.3.1, 2.3.3.16, 2.3.3.3
   Acetyl-CoA + H2O + Oxaloacetate -> Citrate + Coenzyme A + H+  (cytosol)
   Genes: gltA

6. Aconitase (half-reaction A, Citrate hydro-lyase), EC 4.2.1.3
   Citrate <-> Cis-Aconitate + H2O  (cytosol)
   Genes: acnB or acnA

7. Aconitase (half-reaction B, Isocitrate hydro-lyase), EC 4.2.1.3
   Cis-Aconitate + H2O <-> Isocitrate  (cytosol)
   Genes: acnB or acnA

8. Isocitrate dehydrogenase (NADP), EC 1.1.1.42
   Isocitrate + Nicotinamide adenine dinucleotide phosphate <-> 2-Oxoglutarate + CO2 + Nicotinamide adenine dinucleotide phosphate - reduced  (cytosol)
   Genes: icdA

9. Malate dehydrogenase (ubiquinone 8 as acceptor)
   L-Malate + Ubiquinone-8 -> Oxaloacetate + Ubiquinol-8  (cytosol)
   Genes: mqo

10. Malate dehydrogenase (menaquinone 8 as acceptor)
   L-Malate + Menaquinone 8 -> Menaquinol 8 + Oxaloacetate  (cytosol)
   Genes: mqo

11. Fumarate reductase
   Fumarate + Menaquinol 8 -> Menaquinone 8 + Succinate  (cytosol)
   Genes: frdB and frdC and frdD and frdA

Genes: acnB, acnA, gltA, frdB, frdC, frdD, frdA, fumA, fumC, icdA, mdh, mqo, sucC, sucD